blankName (saracardoso/Metabolic_Models): Drug metabolism (part 1 of 4)
Organism: Homo sapiens
572 reactions and 55 genes.

- 1'-OH-midazolam-glucuronide [extracellular] => 1'-OH-midazolam-glucuronide [cytosol]. uptake of 1-OH-midazolam-glucuronide into hepatocytes, no gene assigned. PMID 17498391. Closed in the default model.
- 2 CoA + 2 FAD + 2 H2O + 2 NAD+ + 3'-S-hydroxy-pravastatin-CoA => 2 acetyl-CoA + 2 FADH2 + 2 H+ + 2 NADH + O2 + 3'-S-hydroxy-pravastatin-tetranor-CoA in the mitochondria. beta oxidation of 3-S-hydroxy-pravastatin-CoA to tatranor-CoA derivative in hepatocytes, mitochondria (EC 1.3.99.-, 4.2.1.17, 1.1.1.211, 2.3.1.16), encoded by ACADVL or HADHA or HADHB. PMID 1680649.
- 3'-S-hydroxy-pravastatin-tetranor-CoA [mitochondria] <=> 3'-S-hydroxy-pravastatin-tetranor-CoA [cytosol]. 3HPVSTETCOAitm, no gene assigned.
- H2O + 3'-S-hydroxy-pravastatin-tetranor-CoA => CoA + H+ + 3'-S-hydroxy-pravastatin-tetranor in the cytosol. 3HPVSTEThc, no gene assigned.
- ATP [cytosol] + H2O [cytosol] + 3'-S-hydroxy-pravastatin-tetranor [cytosol] => ADP [cytosol] + H+ [cytosol] + Pi [cytosol] + 3'-S-hydroxy-pravastatin-tetranor [extracellular]. efflux of 3-S-hydroxy-pravastatin-tetranor into bile, encoded by ABCC2 or ABCB11 or ABCG2. PMID 16714062, 17177112. Closed in the default model.
- 3'-S-hydroxy-pravastatin-tetranor [cytosol] <=> 3'-S-hydroxy-pravastatin-tetranor [extracellular]. exit of 3-S-hydroxy-pravastatin-tetranor into hepatic vein, no gene assigned. PMID 1680649, 11192473, 9804052, 16714062, 18563955.
- SAM + 3-hydroxy-acetaminophen => H+ + SAH + 3-methoxy-acetaminophen in the cytosol. formation of 3-methoxy-acetaminophen in hepatocytes, no gene assigned. PMID 6705983, 3936286, 12418493. Closed in the default model.
- PAPS + SAH + 3-methoxy-acetaminophen => PAP + SAM + sulphate-conjugate-3-methoxy-acetaminophen in the cytosol. sulphation of 3-methoxy-acetaminophen in hepatocytes, no gene assigned. PMID 1026559, 11215692. Closed in the default model.
- ATP [cytosol] + H2O [cytosol] + sulphate-conjugate-3-methoxy-acetaminophen [cytosol] => ADP [cytosol] + H+ [cytosol] + Pi [cytosol] + sulphate-conjugate-3-methoxy-acetaminophen [extracellular]. efflux of sulphate-conjugate-3-methoxy-acetaminophen into hepatic vein, no gene assigned. PMID 1026559, 11215692. Closed in the default model.
- 3-methoxy-acetaminophen [cytosol] => 3-methoxy-acetaminophen [endoplasmic reticulum]. 3MEACMPitr, no gene assigned. Closed in the default model.
- SAH + UDP-glucuronate + 3-methoxy-acetaminophen => SAM + UDP + glucuronide-conjugate of 3-methoxy-acetaminophen in the endoplasmic reticulum. glucuronidation of 3-methoxy-acetaminophen in hepatocytes (EC 2.4.1.17), encoded by UGT1A6 or UGT1A9 or UGT1A1. PMID 1026559, 11215692. Closed in the default model.
- ATP [cytosol] + H2O [cytosol] + 3-hydroxy-acetaminophen [cytosol] => ADP [cytosol] + H+ [cytosol] + Pi [cytosol] + 3-hydroxy-acetaminophen [extracellular]. efflux of 3-OH-acetaminophen into hepatic vein, no gene assigned. PMID 1026559, 11215692. Closed in the default model.
- H+ + NADPH + O2 + 3-alpha-iso-pravastatin => H2O + NADP+ + 5,6-epoxy-3-alpha-iso-pravastatin in the endoplasmic reticulum. oxidation of 3-alpha-iso-pravastatin to 5,6-epoxy-3-alpha-iso-pravastatin in hepatocytes (EC 1.14.13.-), encoded by CYP3A4. PMID 9929499, 1680649, 9804052, 11192474. Closed in the default model.
- 5,6-epoxy-3-alpha-iso-pravastatin [endoplasmic reticulum] => 5,6-epoxy-3-alpha-iso-pravastatin [cytosol]. 56EPPVSitr, no gene assigned. Closed in the default model.
- ATP [cytosol] + H2O [cytosol] + 5,6-epoxy-3-alpha-iso-pravastatin [cytosol] => ADP [cytosol] + H+ [cytosol] + Pi [cytosol] + 5,6-epoxy-3-alpha-iso-pravastatin [extracellular]. efflux of 5,6-epoxy-3-alpha-iso-pravastatin into bile, encoded by ABCC2 or ABCB11 or ABCG2. PMID 16714062, 17177112. Closed in the default model.
- 5,6-epoxy-3-alpha-iso-pravastatin [cytosol] => 5,6-epoxy-3-alpha-iso-pravastatin [extracellular]. exit of 5,6-epoxy-3-alpha-iso-pravastatin into hepatic vein, no gene assigned. PMID 1680649, 11192473, 9804052, 16714062, 18563955. Closed in the default model.
- 5-hydroxy-fluvastatin-glucuronide [cytosol] => 5-hydroxy-fluvastatin-glucuronide [extracellular]. exit of 5-hydroxy-fluvastatin-glucuronide into hepatic vein for excretion in urine, no gene assigned. PMID 8104114, 11368292. Closed in the default model.
- H2O + 6'-beta-carboxy-simvastatin-lactone form => H+ + 6'-beta-carboxy-simvastatin-acid form in the cytosol. conversion of 6-beta-carboxy simvastatin lactone to acid form (EC 3.1.1.2), encoded by PON3. PMID 1976071, 9321523. Closed in the default model.
- ATP [cytosol] + H2O [cytosol] + 6'-beta-carboxy-simvastatin-acid form [cytosol] => ADP [cytosol] + H+ [cytosol] + Pi [cytosol] + 6'-beta-carboxy-simvastatin-acid form [extracellular]. efflux of 6-beta-carboxy-simvastatin-acid form into bile, no gene assigned. Closed in the default model.
- 6'-beta-hydroxy-lovastatin lactone form [extracellular] <=> 6'-beta-hydroxy-lovastatin lactone form [cytosol]. uptake of 6-beta-hydroxy-lovastatin by hepatocytes, no gene assigned. PMID 16714062, 19785645.
- H2O + 6'-beta-hydroxy-lovastatin lactone form => H+ + 6'-beta-hydroxy-lovastatin-acid form in the cytosol. conversion of lactone form of 6-beta-hydroxy-lovastatin to acid form (EC 3.1.1.2), encoded by PON3. PMID 7905377.
- 6'-beta-hydroxy-lovastatin-acid form => 3'-hydroxy-iso-delta-4',5'-hydroxy acid form of lovastatin in the cytosol. acid catalyzed rearrangement of 6-beta-hydroxy-lovastatin-acid form, no gene assigned. PMID 7905377.
- ATP [cytosol] + H2O [cytosol] + 3'-hydroxy-iso-delta-4',5'-hydroxy acid form of lovastatin [cytosol] => ADP [cytosol] + H+ [cytosol] + Pi [cytosol] + 3'-hydroxy-iso-delta-4',5'-hydroxy acid form of lovastatin [extracellular]. release of 3-hydroxy-iso-delta-4,5-hydroxy acid form of lovastatin into bile, encoded by ABCB1.
- H2O + 6'-beta-hydroxy-methyl-simvastatin-lactone form => H+ + 6'-beta-hydroxy-methyl-simvastatin-acid form in the cytosol. conversion of 6-beta-hydroxy-methyl simvastatin lactone to acid form (EC 3.1.1.2), encoded by PON3. PMID 1976071, 9321523. Closed in the default model.
- ATP [cytosol] + H2O [cytosol] + 6'-beta-hydroxy-methyl-simvastatin-acid form [cytosol] => ADP [cytosol] + H+ [cytosol] + Pi [cytosol] + 6'-beta-hydroxy-methyl-simvastatin-acid form [extracellular]. efflux of 6-beta-hydroxy-methyl-simvastatin-acid into bile, no gene assigned. Closed in the default model.
- 6'-exomethylene-lovastatin lactone form [extracellular] <=> 6'-exomethylene-lovastatin lactone form [cytosol]. uptake of 6-exomethylene-lovastatin by hepatocytes, no gene assigned. PMID 16714062, 19785645.
- H2O + 6'-exomethylene-lovastatin lactone form => H+ + 6'-exomethylene-lovastatin-acid form in the cytosol. conversion of lactone form of 6-exomethylene-lovastatin to acid form (EC 3.1.1.2), encoded by PON3. PMID 9929499, 15772423, 1929403.
- ATP [cytosol] + H2O [cytosol] + 6'-exomethylene-lovastatin-acid form [cytosol] => ADP [cytosol] + H+ [cytosol] + Pi [cytosol] + 6'-exomethylene-lovastatin-acid form [extracellular]. release of 6-exomethylene-lovastatin-acid form into bile, encoded by ABCB1.
- 6-hydroxy-fluvastatin-glucuronide [cytosol] => 6-hydroxy-fluvastatin-glucuronide [extracellular]. exit of 6-hydroxy-fluvastatin-glucuronide into hepatic vein for excretion in urine, no gene assigned. PMID 8104114, 11368292. Closed in the default model.
- ATP [cytosol] + H2O [cytosol] + 6-hydroxy-fluvastatin [cytosol] => ADP [cytosol] + H+ [cytosol] + Pi [cytosol] + 6-hydroxy-fluvastatin [extracellular]. efflux of 6-hydroxy-fluvastatin into bile for excretion into faeces, no gene assigned. Closed in the default model.
- H+ + NADPH + O2 + 3-alpha-iso-pravastatin => H2O + NADP+ + 7-hydroxy-3-alpha-iso-pravastatin in the endoplasmic reticulum. oxidation of 3-alpha-iso-pravastatin to 7-hydroxy-3-alpha-iso-pravastatin in hepatocytes (EC 1.14.13.-), encoded by CYP3A4. PMID 9929499, 1680649, 9804052, 11192474. Closed in the default model.
- 7-hydroxy-3-alpha-iso-pravastatin [endoplasmic reticulum] => 7-hydroxy-3-alpha-iso-pravastatin [cytosol]. 7HPVSitr, no gene assigned. Closed in the default model.
- ATP [cytosol] + H2O [cytosol] + 7-hydroxy-3-alpha-iso-pravastatin [cytosol] => ADP [cytosol] + H+ [cytosol] + Pi [cytosol] + 7-hydroxy-3-alpha-iso-pravastatin [extracellular]. efflux of 7-hydroxy-3-alpha-iso-pravastatin into bile, encoded by ABCC2 or ABCB11 or ABCG2. PMID 16714062, 17177112. Closed in the default model.
- 7-hydroxy-3-alpha-iso-pravastatin [cytosol] => 7-hydroxy-3-alpha-iso-pravastatin [extracellular]. exit of 7-hydroxy-3-alpha-iso-pravastatin into hepatic vein, no gene assigned. PMID 1680649, 11192473, 9804052, 16714062, 18563955. Closed in the default model.
- H+ [extracellular] + allopurinol [extracellular] => H+ [cytosol] + allopurinol [cytosol]. uptake of allopurinol by the enterocytes, encoded by SLC28A3. PMID 17655371. Closed in the default model.
- H2O + O2 + allopurinol => H2O2 + oxypurinol in the cytosol. oxidation of allopurinol to oxypurinol in hepatocytes (EC 1.17.3.2, 1.2.3.1), encoded by AOX1 or XDH. PMID 17655371.
- oxypurinol + udp-ribose => H+ + UDP + oxypurinol-1-riboside in the cytosol. conjugation of oxypurinol to oxypurinol-1-riboside, no gene assigned. PMID 17655371. Closed in the default model.
- oxypurinol-1-riboside [cytosol] => oxypurinol-1-riboside [extracellular]. release of oxypurinol-1-riboside into hepatic vein, no gene assigned. PMID 17655371. Closed in the default model.
- oxypurinol + udp-ribose => H+ + UDP + oxypurinol-7-riboside in the cytosol. conjugation of oxypurinol to oxypurinol-7-riboside, no gene assigned. PMID 17655371. Closed in the default model.
- oxypurinol-7-riboside [cytosol] => oxypurinol-7-riboside [extracellular]. release of oxypurinol-7-riboside into hepatic vein, no gene assigned. PMID 17655371. Closed in the default model.
- oxypurinol [extracellular] <=> oxypurinol [cytosol]. uptake of oxypurinol by hepatocytes, encoded by SLC22A7. PMID 17655371.
- H+ [cytosol] + oxypurinol [cytosol] => H+ [extracellular] + oxypurinol [extracellular]. release of oxypurinol into portal blood, no gene assigned. PMID 17655371. Closed in the default model.
- allopurinol [extracellular] <=> allopurinol [cytosol]. uptake of allopurinol by the hepatocytes, encoded by SLC22A7. PMID 17655371.
- Na+ [extracellular] + allopurinol [extracellular] => Na+ [cytosol] + allopurinol [cytosol]. uptake of allopurinol by the enterocytes, encoded by SLC28A2 or SLC28A1 or SLC28A3. PMID 14625347, 17722647. Closed in the default model.
- AM1Ac (cyclosporine) [cytosol] => AM1Ac (cyclosporine) [extracellular]. efflux of AM1Ac-cyclosporine into hepatic vein, no gene assigned. PMID 1788988, 8361996, 8595701, 3276417. Closed in the default model.
- ATP [cytosol] + H2O [cytosol] + AM1c-glucuronide (cyclosporine) [cytosol] => ADP [cytosol] + H+ [cytosol] + Pi [cytosol] + AM1c-glucuronide (cyclosporine) [extracellular]. efflux of AM1c-glucuronide into bile, no gene assigned. PMID 8361996, 8595701, 3276417, 1788988. Closed in the default model.
- S-carboxy ibuprofen glucuronide [cytosol] => S-carboxy ibuprofen glucuronide [extracellular]. release of S-carboxy ibuprofen glucuronide into hepatic vein, no gene assigned. PMID 9515184. Closed in the default model.
- H+ + H2O + SAH + cerivastatin-M31 => SAM + cerivastatin-M23 in the cytosol. de-lactonization of cerivastatin-M31 to cerivastatin-M23 in hepatocytes, no gene assigned. PMID 9172950, 11950779, 15801541. Closed in the default model.
- ATP [cytosol] + H2O [cytosol] + cerivastatin-M23 [cytosol] => ADP [cytosol] + H+ [cytosol] + Pi [cytosol] + cerivastatin-M23 [extracellular]. efflux of cerivastatin-M23 into bile, encoded by ABCG2.
- cerivastatin-M23 [cytosol] <=> cerivastatin-M23 [extracellular]. exit of cerivastatin-M23 into hepatic vein, no gene assigned. PMID 10976657.
- deoxy-fluvastatin-dinor [cytosol] => deoxy-fluvastatin-dinor [extracellular]. exit of deoxy-fluvastatin-dinor into hepatic vein for excretion in urine, no gene assigned. PMID 8104114, 11368292. Closed in the default model.
- ATP [cytosol] + H2O [cytosol] + N-desisopropyl-fluvastatin [cytosol] => ADP [cytosol] + H+ [cytosol] + Pi [cytosol] + N-desisopropyl-fluvastatin [extracellular]. efflux of N-desisopropyl-fluvastatin into bile for excretion into faeces, no gene assigned. Closed in the default model.
- ATP [cytosol] + H2O [cytosol] + 31-O-Desmethyl,19-Hydroxy,37, 39-Epoxy-tacrolimus [cytosol] => ADP [cytosol] + H+ [cytosol] + Pi [cytosol] + 31-O-Desmethyl,19-Hydroxy,37, 39-Epoxy-tacrolimus [extracellular]. efflux of 31-O-Desmethyl,19-Hydroxy,37, 39-Epoxy-tacrolimus into bile, no gene assigned. PMID 10348790, 17965516, 12190331, 7534100. Closed in the default model.
- 31-O-Desmethyl,19-Hydroxy,37, 39-Epoxy-tacrolimus [cytosol] => 31-O-Desmethyl,19-Hydroxy,37, 39-Epoxy-tacrolimus [extracellular]. exit of 31-O-Desmethyl,19-Hydroxy,37, 39-Epoxy-tacrolimus into hepatic vein, no gene assigned. PMID 10348790, 17965516, 12190331, 7534100. Closed in the default model.
- des-isopropyl-dihydro-fluvastatin-tetranor-glucuronide [cytosol] => des-isopropyl-dihydro-fluvastatin-tetranor-glucuronide [extracellular]. exit of des-isopropyl-dihydro-fluvastatin-tetranor-glucuronide into hepatic vein for excretion in urine, no gene assigned. PMID 8104114, 11368292. Closed in the default model.
- des-isopropyl-dihydro-fluvastatin-tetranor [cytosol] => des-isopropyl-dihydro-fluvastatin-tetranor [extracellular]. exit of des-isopropyl-dihydro-fluvastatin-tetranor into hepatic vein for excretion in urine, no gene assigned. PMID 8104114, 11368292. Closed in the default model.
- ATP [cytosol] + H2O [cytosol] + glucuronide-conjugate of 3-methoxy-acetaminophen [cytosol] => ADP [cytosol] + H+ [cytosol] + Pi [cytosol] + glucuronide-conjugate of 3-methoxy-acetaminophen [extracellular]. efflux of glucuronide-conjugate of 3-methoxy-acetaminophen into hepatic vein, no gene assigned. PMID 1026559, 11215692. Closed in the default model.
- ATP [cytosol] + H2O [cytosol] + glucuronide-thiomethyl-acetaminophen conjugate [cytosol] => ADP [cytosol] + H+ [cytosol] + Pi [cytosol] + glucuronide-thiomethyl-acetaminophen conjugate [extracellular]. efflux of glucuronide-thiomethyl-acetaminophen conjugate into hepatic vein, no gene assigned. PMID 1026559, 11215692. Closed in the default model.
- urate [cytosol] + ibuprofen-R [extracellular] => urate [extracellular] + ibuprofen-R [cytosol]. uptake of ibuprofen-R into hepatocytes, no gene assigned. PMID 9918568, 21389119, 10462545, 18309312, 12883891. Closed in the default model.
- ATP + CoA + ibuprofen-R => AMP + PPi + ibuprofen-CoA-R form in the cytosol. thioesterification of ibuprofen_R in hepatocytes (EC 6.2.1.3), encoded by ACSL1. PMID 10725307, 1859831, 8381432, 18988084.
- ibuprofen-CoA-R form <=> ibuprofen-CoA-S form in the cytosol. chiral conversion of R to S form of iburpofen in hepatocytes (EC 5.1.99.4), encoded by AMACR. PMID 8381432, 19949916.
- H2O + ibuprofen-CoA-S form => CoA + H+ + ibuprofen-S in the cytosol. hydrolysis of ibuprofen-CoA in hepatocytes (EC 3.1.2.2, 3.1.2.27, 3.1.2.-), encoded by ACOT8 or ACOT2 or ACOT11 or ACOT4. PMID 9299485. Closed in the default model.
- ATP [cytosol] + H2O [cytosol] + ibuprofen-S [cytosol] => ADP [cytosol] + H+ [cytosol] + Pi [cytosol] + ibuprofen-S [extracellular]. biliary excretion of ibuprofen from hepatocytes, no gene assigned. PMID 20032540. Closed in the default model.
- urate [cytosol] + ibuprofen-S [extracellular] => urate [extracellular] + ibuprofen-S [cytosol]. uptake of ibuprofen-S into hepatocytes, no gene assigned. PMID 9918568, 21389119, 10462545, 18309312, 12883891. Closed in the default model.
- ibuprofen-S [cytosol] => ibuprofen-S [endoplasmic reticulum]. IBUP_Sitr, no gene assigned. Closed in the default model.
- UDP-glucuronate + ibuprofen-S => UDP + ibuprofen acyl glucuronide in the endoplasmic reticulum. glucuronidation of ibuprofen in hepatocytes (EC 2.4.1.17), encoded by UGT2B7 or UGT1A9 or UGT1A3. PMID 21862693, 11154740, 10836148, 20926620. Closed in the default model.
- ibuprofen acyl glucuronide [endoplasmic reticulum] => ibuprofen acyl glucuronide [cytosol]. IBUPGLUCitr, no gene assigned. Closed in the default model.
- ATP [cytosol] + H2O [cytosol] + ibuprofen acyl glucuronide [cytosol] => ADP [cytosol] + H+ [cytosol] + Pi [cytosol] + ibuprofen acyl glucuronide [extracellular]. release of iboprofen acyl glucuronides into the portal blood, no gene assigned. PMID 19889793. Closed in the default model.
- ibuprofen acyl glucuronide [extracellular] => ibuprofen acyl glucuronide [cytosol]. uptake of ibuprofen acyl glucuronide into hepatocytes, no gene assigned. Closed in the default model.
- H+ + NADPH + O2 + ibuprofen-S => H2O + NADP+ + 1-hydroxy S-ibuprofen in the endoplasmic reticulum. oxidation of S-ibuprofen to 1-hydroxy ibuprofen (EC 1.14.13.-), encoded by CYP2C9. PMID 12296989. Closed in the default model.
- UDP-glucuronate + 1-hydroxy S-ibuprofen => UDP + 1-hydroxy S-ibuprofen-glucuronide in the endoplasmic reticulum. glucuronidation of 1-hydroxy ibuprofen (EC 2.4.1.17), encoded by UGT2B7 or UGT1A9 or UGT1A3. PMID 9515184. Closed in the default model.
- 1-hydroxy S-ibuprofen-glucuronide [endoplasmic reticulum] => 1-hydroxy S-ibuprofen-glucuronide [cytosol]. 1HIBUPGLUitr, no gene assigned. Closed in the default model.
- 1-hydroxy S-ibuprofen-glucuronide [cytosol] => 1-hydroxy S-ibuprofen-glucuronide [extracellular]. release of 1-hydroxy S-ibuprofen-glucuronide into hepatic vein, no gene assigned. PMID 9515184. Closed in the default model.
- 1-hydroxy S-ibuprofen [endoplasmic reticulum] => 1-hydroxy S-ibuprofen [cytosol]. 1HIBUP_Sitr, no gene assigned. Closed in the default model.
- 1-hydroxy S-ibuprofen [cytosol] => 1-hydroxy S-ibuprofen [extracellular]. release of 1-hydroxy-ibuprofen into hepatic vein, no gene assigned. PMID 9515184. Closed in the default model.
- H+ + NADPH + O2 + ibuprofen-S => H2O + NADP+ + 2-hydroxy-S-ibuprofen in the endoplasmic reticulum. oxidation of S-ibuprofen to 2-hydroxy-ibuprofen in heaptocytes (EC 1.14.13.-, 1.14.14.1), encoded by CYP2C9 or CYP2C8 or CYP3A4 or CYP2C19. PMID 9296349, 12296989, 18787056. Closed in the default model.
- UDP-glucuronate + 2-hydroxy-S-ibuprofen => UDP + 2-hydroxy S-ibuprofen-glucuronide in the endoplasmic reticulum. glucuronidation of S-2-hydroxy ibuprofen (EC 2.4.1.17), encoded by UGT2B7 or UGT1A9 or UGT1A3. PMID 9515184. Closed in the default model.
- 2-hydroxy S-ibuprofen-glucuronide [endoplasmic reticulum] => 2-hydroxy S-ibuprofen-glucuronide [cytosol]. 2HIBUPGLUC_Sitr, no gene assigned. Closed in the default model.
- 2-hydroxy S-ibuprofen-glucuronide [cytosol] => 2-hydroxy S-ibuprofen-glucuronide [extracellular]. release of 2-hydroxy S-ibuprofen-glucuronide into hepatic vein, no gene assigned. PMID 9515184. Closed in the default model.
- 2-hydroxy-S-ibuprofen [endoplasmic reticulum] => 2-hydroxy-S-ibuprofen [cytosol]. 2HIBUP_Sitr, no gene assigned. Closed in the default model.
- 2-hydroxy-S-ibuprofen [cytosol] => 2-hydroxy-S-ibuprofen [extracellular]. release of S-2-hydroxy-ibuprofen into hepatic vein, no gene assigned. PMID 9515184. Closed in the default model.
- H+ + NADPH + O2 + ibuprofen-S => H2O + NADP+ + 3-hydroxy S-ibuprofen in the endoplasmic reticulum. oxidation of S-ibuprofen to 3-hydroxy-ibuprofen in heaptocytes (EC 1.14.13.-, 1.14.14.1), encoded by CYP2C9 or CYP2C8 or CYP3A4 or CYP2C19. PMID 9296349, 18787056. Closed in the default model.
- UDP-glucuronate + 3-hydroxy S-ibuprofen => UDP + 3-hydroxy S-ibuprofen-glucuronide in the endoplasmic reticulum. glucuronidation of S-3-hydroxy ibuprofen (EC 2.4.1.17), encoded by UGT2B7 or UGT1A9 or UGT1A3. PMID 9515184. Closed in the default model.
- 3-hydroxy S-ibuprofen-glucuronide [endoplasmic reticulum] => 3-hydroxy S-ibuprofen-glucuronide [cytosol]. 3HIBUPGLUC_Sitr, no gene assigned. Closed in the default model.
- 3-hydroxy S-ibuprofen-glucuronide [cytosol] => 3-hydroxy S-ibuprofen-glucuronide [extracellular]. release of 3-hydroxy S-ibuprofen-glucuronide into hepatic vein, no gene assigned. PMID 9515184. Closed in the default model.
- 3-hydroxy S-ibuprofen [endoplasmic reticulum] => 3-hydroxy S-ibuprofen [cytosol]. 3HIBUP_Sitr, no gene assigned. Closed in the default model.
- 3-hydroxy S-ibuprofen [cytosol] => 3-hydroxy S-ibuprofen [extracellular]. release of S-3-hydroxy-ibuprofen into hepatic vein, no gene assigned. PMID 9515184. Closed in the default model.
- O2 + 3-hydroxy S-ibuprofen => H+ + H2O + S-carboxy ibuprofen in the cytosol. oxidation of S-3-hydroxy ibuprofen to S-carboxy ibuprofen (EC 1.14.13.-), encoded by CYP2C9. PMID 9515184, 12296989, 9296349. Closed in the default model.
- S-carboxy ibuprofen [cytosol] => S-carboxy ibuprofen [extracellular]. release of S-carboxy ibuprofen into hepatic vein, no gene assigned. PMID 9515184. Closed in the default model.
- S-carboxy ibuprofen [cytosol] => S-carboxy ibuprofen [endoplasmic reticulum]. CARIBUP_Sitr, no gene assigned. Closed in the default model.
- UDP-glucuronate + S-carboxy ibuprofen => UDP + S-carboxy ibuprofen glucuronide in the endoplasmic reticulum. glucuronidation of S-carboxy ibuprofen (EC 2.4.1.17), encoded by UGT2B7 or UGT1A9 or UGT1A3. PMID 9515184. Closed in the default model.
- ibuprofen-S [extracellular] => ibuprofen-S [cytosol]. passive diffusion of ibuprofen_S, no gene assigned. PMID 20726987. Closed in the default model.
- taurine + ibuprofen-CoA-S form => CoA + H+ + taurine conjugate of S-ibuprofen in the cytosol. taurine conjugation of S-ibuprofen, no gene assigned.
- taurine conjugate of S-ibuprofen [cytosol] <=> taurine conjugate of S-ibuprofen [extracellular]. release of taurine conjugate of S-ibuprofen into hepatic vein, no gene assigned. PMID 9515184.
- ibuprofen-R [extracellular] <=> ibuprofen-R [cytosol]. passive diffusion of ibuprofen_R, no gene assigned. PMID 20726987.
- ibuprofen-R [cytosol] => ibuprofen-R [endoplasmic reticulum]. IBUP_Ritr, no gene assigned. Closed in the default model.
- H+ + NADPH + O2 + ibuprofen-R => H2O + NADP+ + 2-hydroxy-R-ibuprofen in the endoplasmic reticulum. oxidation of R-ibuprofen to 2-hydroxy-ibuprofen in heaptocytes (EC 1.14.13.-, 1.14.14.1), encoded by CYP2C9 or CYP2C8 or CYP3A4 or CYP2C19. PMID 9296349, 18787056. Closed in the default model.
- 2-hydroxy-R-ibuprofen [endoplasmic reticulum] => 2-hydroxy-R-ibuprofen [cytosol]. 2HIBUP_Ritr, no gene assigned. Closed in the default model.
- 2-hydroxy-R-ibuprofen [cytosol] => 2-hydroxy-R-ibuprofen [extracellular]. release of R-2-hydroxy-ibuprofen into hepatic vein, no gene assigned. PMID 9515184. Closed in the default model.
- H+ + NADPH + O2 + ibuprofen-R => H2O + NADP+ + 3-hydroxy R-ibuprofen in the endoplasmic reticulum. oxidation of R-ibuprofen to 3-hydroxy-ibuprofen in heaptocytes (EC 1.14.13.-, 1.14.14.1), encoded by CYP2C9 or CYP2C8 or CYP3A4 or CYP2C19. PMID 9296349, 18787056. Closed in the default model.
- 3-hydroxy R-ibuprofen [endoplasmic reticulum] => 3-hydroxy R-ibuprofen [cytosol]. 3HIBUP_Ritr, no gene assigned. Closed in the default model.
- 3-hydroxy R-ibuprofen [cytosol] => 3-hydroxy R-ibuprofen [extracellular]. release of R-3-hydroxy-ibuprofen into hepatic vein, no gene assigned. PMID 9515184. Closed in the default model.
- O2 + 3-hydroxy R-ibuprofen => H+ + H2O + R-carboxy ibuprofen in the cytosol. oxidation of R-3-hydroxy ibuprofen to R-carboxy ibuprofen (EC 1.14.13.-), encoded by CYP2C9. PMID 9515184, 12296989, 9296349. Closed in the default model.
- R-carboxy ibuprofen [cytosol] => R-carboxy ibuprofen [extracellular]. release of R-carboxy ibuprofen into hepatic vein, no gene assigned. PMID 9515184. Closed in the default model.
- Losartan-E3174/ losartan-M6 [extracellular] => Losartan-E3174/ losartan-M6 [cytosol]. uptake of Losartan-E3174 into hepatocytes via diffusion, no gene assigned. PMID 16029066. Closed in the default model.
- Losartan-N1-glucuronide [cytosol] => Losartan-N1-glucuronide [extracellular]. efflux of Losartan-N1-glucuronide into hepatic vein, no gene assigned. PMID 9918907, 16029066, 9518174, 1352222. Closed in the default model.
- Losartan-M1 [cytosol] => Losartan-M1 [extracellular]. efflux of Losartan-M1 into hepatic vein, no gene assigned. PMID 9918907, 16029066, 9518174, 1352222. Closed in the default model.
- Losartan-M2 [cytosol] => Losartan-M2 [extracellular]. efflux of Losartan-M2 into hepatic vein, no gene assigned. PMID 9918907, 16029066, 9518174, 1352222. Closed in the default model.
- Losartan-M4 (glucuronide derivative) [cytosol] => Losartan-M4 (glucuronide derivative) [extracellular]. efflux of Losartan-M4 (glucuronide derivative) into hepatic vein, no gene assigned. PMID 9918907, 16029066, 9518174, 1352222. Closed in the default model.
- Losartan-M5 [cytosol] => Losartan-M5 [extracellular]. efflux of Losartan-M5 into hepatic vein, no gene assigned. PMID 9918907, 16029066, 9518174, 1352222. Closed in the default model.
- Losartan-N2-glucuronide / Losartan-M7 [extracellular] => Losartan-N2-glucuronide / Losartan-M7 [cytosol]. uptake of Losartan-N2-glucuronide / Losartan-M7 into hepatocytes via diffusion, no gene assigned. PMID 16029066. Closed in the default model.
- ATP [cytosol] + H2O [cytosol] + N-desmethyl-rosuvastatin [cytosol] => ADP [cytosol] + H+ [cytosol] + Pi [cytosol] + N-desmethyl-rosuvastatin [extracellular]. efflux of N-desmethyl-rosuvastatin into bile, encoded by ABCG2.
- NADP+ + nifedipine => H+ + NADPH + Nitropyridine metabolite of nifedipine in the cytosol. oxidation of nifepine to nitropyridine metabolite in hepatocytes, no gene assigned. PMID 3203042, 12814972, 3609112. Closed in the default model.
- Nitropyridine metabolite of nifedipine [cytosol] => Nitropyridine metabolite of nifedipine [extracellular]. exit of nitropyridine metabolite of nifedipine into portal vein, no gene assigned. PMID 3203042. Closed in the default model.
- Nitropyridine metabolite of nifedipine [cytosol] => Nitropyridine metabolite of nifedipine [endoplasmic reticulum]. NFDNPYitr, no gene assigned. Closed in the default model.
- SAH + Nitropyridine metabolite of nifedipine => SAM + acid metabolite of nifedipine in the endoplasmic reticulum. demethylation of nitropyridine metabolite of nifedipine in hepatocytes, no gene assigned. PMID 3203042, 12814972, 3609112. Closed in the default model.
- H+ + NADPH + O2 + acid metabolite of nifedipine => H2O + NADP+ + hydroxy metabolite of nifedipine in the endoplasmic reticulum. oxidation of acid metabolite of nifedipine in hepatocytes (EC 1.14.13.-, 1.14.14.1), encoded by CYP3A5 or CYP3A4. PMID 3203042, 12814972, 3609112. Closed in the default model.
- hydroxy metabolite of nifedipine [endoplasmic reticulum] => hydroxy metabolite of nifedipine [cytosol]. NFDOHitr, no gene assigned. Closed in the default model.
- H+ + hydroxy metabolite of nifedipine => H2O + lactone form of nifedipine in the cytosol. lactonization of hydroxy metabolite of nifedipine in hepatocytes, no gene assigned. PMID 3203042, 12814972, 3609112. Closed in the default model.
- lactone form of nifedipine [cytosol] => lactone form of nifedipine [extracellular]. exit of lactone form of nifedipine into portal vein, no gene assigned. PMID 3203042. Closed in the default model.
- hydroxy metabolite of nifedipine [cytosol] => hydroxy metabolite of nifedipine [extracellular]. exit of hydroxy metabolite of nifedipine into portal vein, no gene assigned. PMID 3203042. Closed in the default model.
- acid metabolite of nifedipine [endoplasmic reticulum] => acid metabolite of nifedipine [cytosol]. NFDACitr, no gene assigned. Closed in the default model.
- acid metabolite of nifedipine [cytosol] => acid metabolite of nifedipine [extracellular]. exit of acid metabolite of nifedipine into portal vein, no gene assigned. PMID 3203042. Closed in the default model.
- ATP [cytosol] + H2O [cytosol] + pitavastatin-M3 [cytosol] => ADP [cytosol] + H+ [cytosol] + Pi [cytosol] + pitavastatin-M3 [extracellular]. efflux of pitavastatin-M3 into bile, encoded by ABCG2.
- ATP [cytosol] + H2O [cytosol] + rosuvastatin-5S-lactone [cytosol] => ADP [cytosol] + H+ [cytosol] + Pi [cytosol] + rosuvastatin-5S-lactone [extracellular]. efflux of rosuvastatin-5S-lactone into bile, encoded by ABCG2.
- 2 H2O + rosuvastatin-5S-lactone => 2 H+ + rosuvastatin in the cytosol. conversion of lactone to open acid form of rosuvastatin (EC 3.1.1.81), encoded by PON3. PMID 14693307, 11256847, 22108655, 11950779, 15801541. Closed in the default model.
- ATP [cytosol] + H2O [cytosol] + rosuvastatin [cytosol] => ADP [cytosol] + H+ [cytosol] + Pi [cytosol] + rosuvastatin [extracellular]. efflux of rosuvastatin by BCRP from the enterocytes into lumen, encoded by ABCG2.
- rosuvastatin [cytosol] <=> rosuvastatin [extracellular]. exit of rosuvastatin into hepatic vein, no gene assigned. PMID 11256847, 14693307.
- HCO3- [cytosol] + rosuvastatin [extracellular] => HCO3- [extracellular] + rosuvastatin [cytosol]. uptake of rosuvastatin by enterocytes, encoded by SLCO1A2 or SLCO2B1. Closed in the default model.
- rosuvastatin [cytosol] <=> rosuvastatin [endoplasmic reticulum]. RSVitr, no gene assigned.
- H+ + NADPH + O2 + 2 SAH + rosuvastatin => H2O2 + NADP+ + 2 SAM + N-desmethyl-rosuvastatin in the endoplasmic reticulum. demethylation of rosuvastatin in hepatocytes (EC 1.14.13.-), encoded by CYP2C9 or CYP2C19. PMID 14693307, 11256847, 22108655.
- N-desmethyl-rosuvastatin [cytosol] <=> N-desmethyl-rosuvastatin [endoplasmic reticulum]. NDERSVitr, no gene assigned.
- 2 UDP-glucuronate + rosuvastatin => 2 UDP + rosuvastatin-glucuronide in the endoplasmic reticulum. glucuronidation of rosuvastatin in hepatocytes, no gene assigned. PMID 14693307, 11256847, 22108655.
- rosuvastatin-glucuronide => 2 glucuronate + rosuvastatin-5S-lactone in the endoplasmic reticulum. spontaneous conversion to rosuvastatin-5S-lactone in hepatocytes, no gene assigned. PMID 14693307, 11256847, 22108655, 11950779, 15801541.
- rosuvastatin-5S-lactone [cytosol] <=> rosuvastatin-5S-lactone [endoplasmic reticulum]. RSVLACitr, no gene assigned.
- 2 H2O + rosuvastatin-glucuronide => 2 glucuronate + 2 H+ + rosuvastatin in the endoplasmic reticulum. beta-glucuronidase of rosuvastatin-glucuronide in hepatocytes, no gene assigned. PMID 14693307, 11256847, 22108655, 11950779, 15801541. Closed in the default model.
- ATP [cytosol] + H2O [cytosol] + thiomethyl-sulphoxide-acetaminophen-glucuronide [cytosol] => ADP [cytosol] + H+ [cytosol] + Pi [cytosol] + thiomethyl-sulphoxide-acetaminophen-glucuronide [extracellular]. efflux of thiomethyl-sulphoxide-acetaminophen-glucuronide into hepatic vein, no gene assigned. PMID 1026559, 11215692. Closed in the default model.
- 3'-S-hydroxy-pravastatin-CoA [mitochondria] <=> 3'-S-hydroxy-pravastatin-CoA [cytosol]. 3HPVSCOAitm, no gene assigned.
- 3'-S-hydroxy-pravastatin-CoA [cytosol] => 3'-S-hydroxy-pravastatin-CoA [peroxisome]. 3HPVSCOAitx, no gene assigned. Closed in the default model.
- 2 CoA + 2 H2O + 2 NAD+ + O2 + 3'-S-hydroxy-pravastatin-CoA => 2 acetyl-CoA + 2 H+ + 2 H2O2 + 2 NADH + 3'-S-hydroxy-pravastatin-tetranor-CoA in the peroxisome. beta oxidation of 3-S-hydroxy-pravastatin-CoA to tetranor-CoA in hepatocytes, peroxisomes (EC 1.3.3.6, 4.2.1.17, 1.1.1.35, 2.3.1.16), encoded by ACAA1 or EHHADH or HSD17B4 or ACOX1. PMID 1680649. Closed in the default model.
- 3'-S-hydroxy-pravastatin-tetranor-CoA [peroxisome] => 3'-S-hydroxy-pravastatin-tetranor-CoA [cytosol]. 3HPVSTETCOAitx, no gene assigned. Closed in the default model.
- 3-alpha-iso-pravastatin [endoplasmic reticulum] => 3-alpha-iso-pravastatin [cytosol]. 3ISPVSitr, no gene assigned. Closed in the default model.
- ATP [cytosol] + H2O [cytosol] + 3-alpha-iso-pravastatin [cytosol] => ADP [cytosol] + H+ [cytosol] + Pi [cytosol] + 3-alpha-iso-pravastatin [extracellular]. efflux of 3-alpha-iso-pravastatin into bile, encoded by ABCC2 or ABCB11 or ABCG2. PMID 16714062, 17177112. Closed in the default model.
- HCO3- [cytosol] + 3-alpha-iso-pravastatin [extracellular] => HCO3- [extracellular] + 3-alpha-iso-pravastatin [cytosol]. uptake of 3-alpha-iso-pravastatin by hepatocytes, encoded by SLCO1B1 or SLCO2B1. PMID 17177112. Closed in the default model.
- 3-alpha-iso-pravastatin [cytosol] => 3-alpha-iso-pravastatin [extracellular]. 3-alpha-iso-pravastatin exit into portal blood, no gene assigned. PMID 11192473. Closed in the default model.
- 3-hydroxy-acetaminophen [cytosol] => 3-hydroxy-acetaminophen [endoplasmic reticulum]. 3OHACMPitr, no gene assigned. Closed in the default model.
- 5-hydroxy-fluvastatin-glucuronide [cytosol] => 5-hydroxy-fluvastatin-glucuronide [endoplasmic reticulum]. 5OHFVSGLUitr, no gene assigned. Closed in the default model.